One subsystem of filtered-Reactions.tbl (DriesClose/Validation-PaRMMoSaHN), a genome-scale metabolic model of an organism or community that the file does not name: 4 reactions and 4 genes.

1. Lactose galactohydrolase, EC 3.2.1.108
   H2O + LACT → D-Glucose + Galactose  (cytosol)
   Genes: (BPNJPA_01150 or BPNJPA_01155 or BPNJPA_01170) and BPNJPA_08375
   KEGG R01100, R06114; MetaNetX MNXR101000

2. Lactose galactohydrolase, EC 3.2.1.108
   H2O + beta-Lactose → beta-D-Glucose + beta D-Galactose  (cytosol)
   Genes: BPNJPA_08375

3. Lactose galactohydrolase, EC 3.2.1.108
   H2O + LACT → Galactose + ALPHA-D-GLUCOSE  (cytosol)
   Genes: (BPNJPA_01150 or BPNJPA_01155 or BPNJPA_01170) and BPNJPA_08375

4. Lactose galactohydrolase, EC 3.2.1.108
   H2O + LACT → beta D-Galactose + ALPHA-D-GLUCOSE  (cytosol)
   Genes: BPNJPA_08375

Genes: BPNJPA_01150, BPNJPA_01155, BPNJPA_01170, BPNJPA_08375

Subsystem: lactose degradation III